One subsystem of ModelinRefCondition_mgdg183_9_12_15_c (bgoli/cbmpy-dev), a genome-scale metabolic model of an organism or community that the file does not name: 3 reactions.
The model file names no subsystems; reactions are grouped by the subsystem or pathway that their identifiers have in BiGG, VMH, KEGG or MetaCyc, so a group may be only a fragment of its pathway.

1. beta-ketoacyl-ACP synthase, EC 2.3.1.-, 2.3.1.179, 2.3.1.180
   H+ + Malonyl-[acyl-carrier protein] + Acetyl-ACP → CO2 + Acetoacetyl-ACP + acyl carrier protein  (cytosol)

2. Malonyl-CoA-ACP transacylase, EC 2.3.1.-, 2.3.1.0, 2.3.1.39
   acyl carrier protein + Malonyl-CoA ⇌ Malonyl-[acyl-carrier protein] + CoA  (cytosol)

3. beta-ketoacyl-ACP synthase (2), EC 2.3.1.180
   H+ + Malonyl-[acyl-carrier protein] + Acetyl-CoA → CO2 + Acetoacetyl-ACP + CoA  (cytosol)

Subsystem: Membrane Lipid Metabolism